EMBL GEMs Sphingomonas phyllosphaerae 5 2: Transport, Inner Membrane
Organism: Sphingomonas phyllosphaerae 5 2
98 reactions and 34 genes.
The model file names no subsystems; reactions are grouped by the subsystem or pathway that their identifiers have in BiGG, VMH, KEGG or MetaCyc, so a group may be only a fragment of its pathway.

1. (R)-Propane-1,2-diol facilitated transport (periplasm)
   (R)-Propane-1,2-diol [periplasm] <-> (R)-Propane-1,2-diol [cytosol]

2. 2-Acyl-sn-glycero-3-phosphoethanolamine (n-C12:0) transporter via facilitated diffusion (periplasm)
   2-Acyl-sn-glycero-3-phosphoethanolamine (n-C12:0) [periplasm] -> 2-Acyl-sn-glycero-3-phosphoethanolamine (n-C12:0) [cytosol]

3. 2-Acyl-sn-glycero-3-phosphoethanolamine (n-C14:0) transporter via facilitated diffusion (periplasm)
   2-Acyl-sn-glycero-3-phosphoethanolamine (n-C14:0) [periplasm] -> 2-Acyl-sn-glycero-3-phosphoethanolamine (n-C14:0) [cytosol]

4. 2-Acyl-sn-glycero-3-phosphoethanolamine (n-C14:1) transporter via facilitated diffusion (periplasm)
   2-Acyl-sn-glycero-3-phosphoethanolamine (n-C14:1) [periplasm] -> 2-Acyl-sn-glycero-3-phosphoethanolamine (n-C14:1) [cytosol]

5. 2-Acyl-sn-glycero-3-phosphoethanolamine (n-C16:0) transporter via facilitated diffusion (periplasm)
   2-Acyl-sn-glycero-3-phosphoethanolamine (n-C16:0) [periplasm] -> 2-Acyl-sn-glycero-3-phosphoethanolamine (n-C16:0) [cytosol]

6. 2-Acyl-sn-glycero-3-phosphoethanolamine (n-C16:1) transporter via facilitated diffusion (periplasm)
   2-Acyl-sn-glycero-3-phosphoethanolamine (n-C16:1) [periplasm] -> 2-Acyl-sn-glycero-3-phosphoethanolamine (n-C16:1) [cytosol]

7. 2-Acyl-sn-glycero-3-phosphoethanolamine (n-C18:0) transporter via facilitated diffusion (periplasm)
   2-Acyl-sn-glycero-3-phosphoethanolamine (n-C18:0) [periplasm] -> 2-Acyl-sn-glycero-3-phosphoethanolamine (n-C18:0) [cytosol]

8. 2-Acyl-sn-glycero-3-phosphoethanolamine (n-C18:1) transporter via facilitated diffusion (periplasm)
   2-Acyl-sn-glycero-3-phosphoethanolamine (n-C18:1) [periplasm] -> 2-Acyl-sn-glycero-3-phosphoethanolamine (n-C18:1) [cytosol]

9. 4 hydroxyphenylacetate transport in via proton symport periplasm
   H+ [periplasm] + 4-Hydroxyphenylacetate [periplasm] -> H+ [cytosol] + 4-Hydroxyphenylacetate [cytosol]
   Genes: WP_028056493.1 or WP_028056925.1 or WP_051148381.1

10. 5-Dehydro-D-gluconate transport via proton symport, reversible (periplasm)
   5-Dehydro-D-gluconate [periplasm] + H+ [periplasm] <-> 5-Dehydro-D-gluconate [cytosol] + H+ [cytosol]
   Genes: WP_022687703.1

11. Acetate reversible transport via proton symport (periplasm)
   Acetate [periplasm] + H+ [periplasm] <-> Acetate [cytosol] + H+ [cytosol]
   Genes: WP_022684892.1

12. Na+/Acetate symport (periplasm)
   Acetate [periplasm] + Sodium [periplasm] <-> Acetate [cytosol] + Sodium [cytosol]
   Genes: WP_022687030.1

13. 2-oxoglutarate reversible transport via symport (periplasm)
   2-Oxoglutarate [periplasm] + H+ [periplasm] <-> 2-Oxoglutarate [cytosol] + H+ [cytosol]
   Genes: WP_022685111.1

14. Arginine/agmatine antiport (periplasm)
   Agmatine [cytosol] + L-Arginine [periplasm] <-> L-Arginine [cytosol] + Agmatine [periplasm]
   Genes: WP_022687437.1

15. Aspartate transport via proton symport (2 H) (periplasm)
   L-Aspartate [periplasm] + 2 H+ [periplasm] -> L-Aspartate [cytosol] + 2 H+ [cytosol]
   Genes: WP_022684892.1

16. L-aspartate transport in via proton symport (periplasm)
   L-Aspartate [periplasm] + H+ [periplasm] -> L-Aspartate [cytosol] + H+ [cytosol]
   Genes: WP_022686498.1

17. Butanesulfonate transport via ABC system (periplasm)
   ATP [cytosol] + H2O [cytosol] + Butanesulfonate [periplasm] -> ADP [cytosol] + Butanesulfonate [cytosol] + H+ [cytosol] + Phosphate [cytosol]
   Genes: WP_022686043.1 and WP_028056613.1 and WP_051148287.1

18. Butyrate transport via proton symport, reversible (periplasm)
   Butyrate (n-C4:0) [periplasm] + H+ [periplasm] <-> Butyrate (n-C4:0) [cytosol] + H+ [cytosol]

19. Benzoate transport in via proton symport (periplasm)
   H+ [periplasm] + Benzoate [periplasm] -> H+ [cytosol] + Benzoate [cytosol]
   Genes: WP_022684892.1 or WP_022685284.1

20. CO2 transporter via diffusion (periplasm)
   CO2 [periplasm] <-> CO2 [cytosol]
   Genes: none (spontaneous)

21. P-cresol transport out via proton antiport (periplasm)
   P-Cresol [cytosol] + H+ [periplasm] -> H+ [cytosol] + P-Cresol [periplasm]

22. 1-deoxy-d-xyluose transport
   H+ [periplasm] + 1-deoxy-D-xylulose [periplasm] -> 1-deoxy-D-xylulose [cytosol] + H+ [cytosol]

23. Ethanesulfonate transport via ABC system (periplasm)
   ATP [cytosol] + H2O [cytosol] + Ethanesulfonate [periplasm] -> ADP [cytosol] + Ethanesulfonate [cytosol] + H+ [cytosol] + Phosphate [cytosol]
   Genes: WP_022686043.1 and WP_028056613.1 and WP_051148287.1

24. Fatty-acid--CoA ligase (isobutanoate transport via vectoral Co-A coupling)
   ATP [cytosol] + Coenzyme A [cytosol] + H+ [periplasm] + Isobutyrate [periplasm] -> AMP [cytosol] + H+ [cytosol] + Diphosphate [cytosol] + Isobutyryl-CoA [cytosol]
   Genes: WP_043130734.1

25. Fatty-acid--CoA ligase (butanoate transport via vectoral Co-A coupling)
   ATP [cytosol] + Coenzyme A [cytosol] + Butyrate (n-C4:0) [periplasm] + H+ [periplasm] -> AMP [cytosol] + Butanoyl-CoA [cytosol] + H+ [cytosol] + Diphosphate [cytosol]
   Genes: WP_043130734.1

26. L-fucose transport via proton symport (periplasm)
   L-Fucose [periplasm] + H+ [periplasm] <-> L-Fucose [cytosol] + H+ [cytosol]
   Genes: WP_022686625.1

27. Fumarate transport via proton symport (2 H) (periplasm)
   Fumarate [periplasm] + 2 H+ [periplasm] -> Fumarate [cytosol] + 2 H+ [cytosol]
   Genes: WP_022684892.1

28. L-galactonate transport via proton symport (periplasm)
   L-Galactonate [periplasm] + H+ [periplasm] -> L-Galactonate [cytosol] + H+ [cytosol]
   Genes: WP_051148381.1

29. D-galacturonate transport via proton symport, reversible (periplasm)
   D-Galacturonate [periplasm] + H+ [periplasm] <-> D-Galacturonate [cytosol] + H+ [cytosol]
   Genes: WP_022685639.1 or WP_028056495.1

30. D-gluconate transport via proton symport, reversible (periplasm)
   D-Gluconate [periplasm] + H+ [periplasm] <-> D-Gluconate [cytosol] + H+ [cytosol]
   Genes: WP_022687703.1

31. D-glucarate transport via proton symport, reversible (periplasm)
   D-Glucarate [periplasm] + H+ [periplasm] <-> D-Glucarate [cytosol] + H+ [cytosol]
   Genes: WP_051148381.1

32. D-glucose transport in via proton symport (periplasm)
   D-Glucose [periplasm] + H+ [periplasm] -> D-Glucose [cytosol] + H+ [cytosol]
   Genes: WP_022686891.1

33. D-glucuronate transport via proton symport, reversible (periplasm)
   D-Glucuronate [periplasm] + H+ [periplasm] <-> D-Glucuronate [cytosol] + H+ [cytosol]
   Genes: WP_022685639.1 or WP_028056495.1

34. L-glutamate transport via proton symport, reversible (periplasm)
   L-Glutamate [periplasm] + H+ [periplasm] <-> L-Glutamate [cytosol] + H+ [cytosol]
   Genes: WP_022686498.1

35. Glycerol-3-phosphate : phosphate antiporter (periplasm)
   Phosphate [cytosol] + Glycerol 3-phosphate [periplasm] -> Glycerol 3-phosphate [cytosol] + Phosphate [periplasm]

36. D-glycerate transport via proton symport, reversible (periplasm)
   (R)-Glycerate [periplasm] + H+ [periplasm] <-> (R)-Glycerate [cytosol] + H+ [cytosol]
   Genes: WP_051148381.1

37. Glycolate transport via proton symport, reversible (periplasm)
   Glycolate [periplasm] + H+ [periplasm] <-> Glycolate [cytosol] + H+ [cytosol]

38. Glycolate transport via sodium symport (periplasm)
   Glycolate [periplasm] + Sodium [periplasm] -> Glycolate [cytosol] + Sodium [cytosol]
   Genes: WP_022687030.1

39. Glycerol transport via channel (periplasm)
   Glycerol [cytosol] <-> Glycerol [periplasm]
   Genes: WP_022686423.1 (can also be spontaneous)

40. H2O transport via diffusion (periplasm)
   H2O [periplasm] <-> H2O [cytosol]
   Genes: none (spontaneous)

41. Hexanoate transport via proton symport, reversible (periplasm)
   H+ [periplasm] + Hexanoate (n-C6:0) [periplasm] <-> H+ [cytosol] + Hexanoate (n-C6:0) [cytosol]

42. ICITt kt
   H+ [periplasm] + Isocitrate [periplasm] <-> H+ [cytosol] + Isocitrate [cytosol]
   Genes: WP_022685778.1

43. L-idonate transport via proton symport, reversible (periplasm), EC 3.6.3
   H+ [periplasm] + L-Idonate [periplasm] <-> H+ [cytosol] + L-Idonate [cytosol]
   Genes: WP_022687703.1

44. Indole transport via proton symport, irreversible (periplasm)
   H+ [cytosol] + Indole [cytosol] -> H+ [periplasm] + Indole [periplasm]
   Genes: WP_022685180.1 or (WP_022685180.1 and WP_022685181.1) or (WP_022685180.1 and WP_022685181.1 and WP_081645260.1) or (WP_022685180.1 and WP_022687285.1 and WP_081645260.1)

45. Na+/myo-inositol symporter (periplasm)
   Myo-Inositol [periplasm] + Sodium [periplasm] -> Myo-Inositol [cytosol] + Sodium [cytosol]
   Genes: WP_022685643.1

46. Isethionate transport via ABC system (periplasm)
   ATP [cytosol] + H2O [cytosol] + Isethionic acid [periplasm] -> ADP [cytosol] + H+ [cytosol] + Isethionic acid [cytosol] + Phosphate [cytosol]
   Genes: WP_022686043.1 and WP_028056613.1 and WP_051148287.1

47. Lactose transport via proton aniport (periplasm)
   Lactose [cytosol] + H+ [periplasm] -> H+ [cytosol] + Lactose [periplasm]
   Genes: WP_022686243.1

48. D-Malate transport via proton symport (2 H) (periplasm)
   2 H+ [periplasm] + D-Malate [periplasm] -> 2 H+ [cytosol] + D-Malate [cytosol]
   Genes: WP_022684892.1

49. Malate transport via proton symport (2 H) (periplasm)
   2 H+ [periplasm] + L-Malate [periplasm] -> 2 H+ [cytosol] + L-Malate [cytosol]
   Genes: WP_022684892.1

50. Oxaloacetate transport via proton symport 2 H  periplasm
   2 H+ [periplasm] + Oxaloacetate [periplasm] -> 2 H+ [cytosol] + Oxaloacetate [cytosol]
   Genes: WP_022684892.1

51. Orotate transport via proton symport (2 H) (periplasm)
   2 H+ [periplasm] + Orotate [periplasm] -> 2 H+ [cytosol] + Orotate [cytosol]
   Genes: WP_022684892.1

52. Phosphatidate transport via ABC system (n-C12:0, periplasm)
   ATP [cytosol] + H2O [cytosol] + 1,2-didodecanoyl-sn-glycerol 3-phosphate [cytosol] -> ADP [cytosol] + H+ [cytosol] + Phosphate [cytosol] + 1,2-didodecanoyl-sn-glycerol 3-phosphate [periplasm]
   Genes: WP_022687809.1 or WP_028057078.1

53. Phosphatidate transport via ABC system (n-C14:0, periplasm)
   ATP [cytosol] + H2O [cytosol] + 1,2-ditetradecanoyl-sn-glycerol 3-phosphate [cytosol] -> ADP [cytosol] + H+ [cytosol] + Phosphate [cytosol] + 1,2-ditetradecanoyl-sn-glycerol 3-phosphate [periplasm]
   Genes: WP_022687809.1 or WP_028057078.1

54. Phosphatidate transport via ABC system (n-C14:1, periplasm)
   ATP [cytosol] + H2O [cytosol] + 1,2-ditetradec-7-enoyl-sn-glycerol 3-phosphate [cytosol] -> ADP [cytosol] + H+ [cytosol] + Phosphate [cytosol] + 1,2-ditetradec-7-enoyl-sn-glycerol 3-phosphate [periplasm]
   Genes: WP_022687809.1 or WP_028057078.1

55. Phosphatidate transport via ABC system (n-C16:0, periplasm)
   ATP [cytosol] + H2O [cytosol] + 1,2-dihexadecanoyl-sn-glycerol 3-phosphate [cytosol] -> ADP [cytosol] + H+ [cytosol] + Phosphate [cytosol] + 1,2-dihexadecanoyl-sn-glycerol 3-phosphate [periplasm]
   Genes: WP_022687809.1 or WP_028057078.1

56. Phosphatidate transport via ABC system (n-C16:1, periplasm)
   ATP [cytosol] + H2O [cytosol] + 1,2-dihexadec-9-enoyl-sn-glycerol 3-phosphate [cytosol] -> ADP [cytosol] + H+ [cytosol] + Phosphate [cytosol] + 1,2-dihexadec-9-enoyl-sn-glycerol 3-phosphate [periplasm]
   Genes: WP_022687809.1 or WP_028057078.1

57. Phosphatidate transport via ABC system (n-C18:0, periplasm)
   ATP [cytosol] + H2O [cytosol] + 1,2-dioctadecanoyl-sn-glycerol 3-phosphate [cytosol] -> ADP [cytosol] + H+ [cytosol] + Phosphate [cytosol] + 1,2-dioctadecanoyl-sn-glycerol 3-phosphate [periplasm]
   Genes: WP_022687809.1 or WP_028057078.1

58. Phosphatidate transport via ABC system (n-C18:1, periplasm)
   ATP [cytosol] + H2O [cytosol] + 1,2-dioctadec-11-enoyl-sn-glycerol 3-phosphate [cytosol] -> ADP [cytosol] + H+ [cytosol] + Phosphate [cytosol] + 1,2-dioctadec-11-enoyl-sn-glycerol 3-phosphate [periplasm]
   Genes: WP_022687809.1 or WP_028057078.1

59. Phenylacetic acid transport via sodium symport MSF
   Sodium [periplasm] + Phenylacetic acid [periplasm] <-> Sodium [cytosol] + Phenylacetic acid [cytosol]
   Genes: WP_022687030.1

60. Phosphatidylethanolamine transport via ABC system (n-C12:0, periplasm)
   ATP [cytosol] + H2O [cytosol] + Phosphatidylethanolamine (didodecanoyl, n-C12:0) [cytosol] -> ADP [cytosol] + H+ [cytosol] + Phosphate [cytosol] + Phosphatidylethanolamine (didodecanoyl, n-C12:0) [periplasm]
   Genes: WP_022687809.1 or WP_028057078.1

61. Phosphatidylethanolamine transport via ABC system (n-C14:0, periplasm)
   ATP [cytosol] + H2O [cytosol] + Phosphatidylethanolamine (ditetradecanoyl, n-C14:0) [cytosol] -> ADP [cytosol] + H+ [cytosol] + Phosphate [cytosol] + Phosphatidylethanolamine (ditetradecanoyl, n-C14:0) [periplasm]
   Genes: WP_022687809.1 or WP_028057078.1

62. Phosphatidylethanolamine transport via ABC system (n-C14:1, periplasm)
   ATP [cytosol] + H2O [cytosol] + Phosphatidylethanolamine (ditetradec-7-enoyl, n-C14:1) [cytosol] -> ADP [cytosol] + H+ [cytosol] + Phosphate [cytosol] + Phosphatidylethanolamine (ditetradec-7-enoyl, n-C14:1) [periplasm]
   Genes: WP_022687809.1 or WP_028057078.1

63. Phosphatidylethanolamine transport via ABC system (n-C16:0, periplasm)
   ATP [cytosol] + H2O [cytosol] + Phosphatidylethanolamine (dihexadecanoyl, n-C16:0) [cytosol] -> ADP [cytosol] + H+ [cytosol] + Phosphate [cytosol] + Phosphatidylethanolamine (dihexadecanoyl, n-C16:0) [periplasm]
   Genes: WP_022687809.1 or WP_028057078.1

64. Phosphatidylethanolamine transport via ABC system (n-C16:1, periplasm)
   ATP [cytosol] + H2O [cytosol] + Phosphatidylethanolamine (dihexadec-9enoyl, n-C16:1) [cytosol] -> ADP [cytosol] + H+ [cytosol] + Phosphate [cytosol] + Phosphatidylethanolamine (dihexadec-9enoyl, n-C16:1) [periplasm]
   Genes: WP_022687809.1 or WP_028057078.1

65. Phosphatidylethanolamine transport via ABC system (n-C18:0, periplasm)
   ATP [cytosol] + H2O [cytosol] + Phosphatidylethanolamine (dioctadecanoyl, n-C18:0) [cytosol] -> ADP [cytosol] + H+ [cytosol] + Phosphate [cytosol] + Phosphatidylethanolamine (dioctadecanoyl, n-C18:0) [periplasm]
   Genes: WP_022687809.1 or WP_028057078.1

66. Phosphatidylethanolamine transport via ABC system (n-C18:1, periplasm)
   ATP [cytosol] + H2O [cytosol] + Phosphatidylethanolamine (dioctadec-11-enoyl, n-C18:1) [cytosol] -> ADP [cytosol] + H+ [cytosol] + Phosphate [cytosol] + Phosphatidylethanolamine (dioctadec-11-enoyl, n-C18:1) [periplasm]
   Genes: WP_022687809.1 or WP_028057078.1

67. Phosphatidylglycerol transport via ABC system (n-C12:0, periplasm)
   ATP [cytosol] + H2O [cytosol] + Phosphatidylglycerol (didodecanoyl, n-C12:0) [cytosol] -> ADP [cytosol] + H+ [cytosol] + Phosphate [cytosol] + Phosphatidylglycerol (didodecanoyl, n-C12:0) [periplasm]
   Genes: WP_022687809.1 or WP_028057078.1

68. Phosphatidylglycerol transport via ABC system (n-C14:0, periplasm)
   ATP [cytosol] + H2O [cytosol] + Phosphatidylglycerol (ditetradecanoyl, n-C14:0) [cytosol] -> ADP [cytosol] + H+ [cytosol] + Phosphate [cytosol] + Phosphatidylglycerol (ditetradecanoyl, n-C14:0) [periplasm]
   Genes: WP_022687809.1 or WP_028057078.1

69. Phosphatidylglycerol transport via ABC system (n-C14:1, periplasm)
   ATP [cytosol] + H2O [cytosol] + Phosphatidylglycerol (ditetradec-7-enoyl, n-C14:1) [cytosol] -> ADP [cytosol] + H+ [cytosol] + Phosphate [cytosol] + Phosphatidylglycerol (ditetradec-7-enoyl, n-C14:1) [periplasm]
   Genes: WP_022687809.1 or WP_028057078.1

70. Phosphatidylglycerol transport via ABC system (n-C16:0, periplasm)
   ATP [cytosol] + H2O [cytosol] + Phosphatidylglycerol (dihexadecanoyl, n-C16:0) [cytosol] -> ADP [cytosol] + H+ [cytosol] + Phosphate [cytosol] + Phosphatidylglycerol (dihexadecanoyl, n-C16:0) [periplasm]
   Genes: WP_022687809.1 or WP_028057078.1

71. Phosphatidylglycerol transport via ABC system (n-C16:1, periplasm)
   ATP [cytosol] + H2O [cytosol] + Phosphatidylglycerol (dihexadec-9-enoyl, n-C16:1) [cytosol] -> ADP [cytosol] + H+ [cytosol] + Phosphate [cytosol] + Phosphatidylglycerol (dihexadec-9-enoyl, n-C16:1) [periplasm]
   Genes: WP_022687809.1 or WP_028057078.1

72. Phosphatidylglycerol transport via ABC system (n-C18:0, periplasm)
   ATP [cytosol] + H2O [cytosol] + Phosphatidylglycerol (dioctadecanoyl, n-C18:0) [cytosol] -> ADP [cytosol] + H+ [cytosol] + Phosphate [cytosol] + Phosphatidylglycerol (dioctadecanoyl, n-C18:0) [periplasm]
   Genes: WP_022687809.1 or WP_028057078.1

73. Phosphatidylglycerol transport via ABC system (n-C18:1, periplasm)
   ATP [cytosol] + H2O [cytosol] + Phosphatidylglycerol (dioctadec-11-enoyl, n-C18:1) [cytosol] -> ADP [cytosol] + H+ [cytosol] + Phosphate [cytosol] + Phosphatidylglycerol (dioctadec-11-enoyl, n-C18:1) [periplasm]
   Genes: WP_022687809.1 or WP_028057078.1

74. Phosphatidylglycerophosphate transport via ABC system (n-C12:0, periplasm)
   ATP [cytosol] + H2O [cytosol] + Phosphatidylglycerophosphate (didodecanoyl, n-C12:0) [cytosol] -> ADP [cytosol] + H+ [cytosol] + Phosphate [cytosol] + Phosphatidylglycerophosphate (didodecanoyl, n-C12:0) [periplasm]
   Genes: WP_022687809.1 or WP_028057078.1

75. Phosphatidylglycerophosphate transport via ABC system (n-C14:0, periplasm)
   ATP [cytosol] + H2O [cytosol] + Phosphatidylglycerophosphate (ditetradecanoyl, n-C14:0) [cytosol] -> ADP [cytosol] + H+ [cytosol] + Phosphate [cytosol] + Phosphatidylglycerophosphate (ditetradecanoyl, n-C14:0) [periplasm]
   Genes: WP_022687809.1 or WP_028057078.1

76. Phosphatidylglycerophosphate transport via ABC system (n-C14:1, periplasm)
   ATP [cytosol] + H2O [cytosol] + Phosphatidylglycerophosphate (ditetradec-7-enoyl, n-C14:1) [cytosol] -> ADP [cytosol] + H+ [cytosol] + Phosphate [cytosol] + Phosphatidylglycerophosphate (ditetradec-7-enoyl, n-C14:1) [periplasm]
   Genes: WP_022687809.1 or WP_028057078.1

77. Phosphatidylglycerophosphate transport via ABC system (n-C16:0, periplasm)
   ATP [cytosol] + H2O [cytosol] + Phosphatidylglycerophosphate (dihexadecanoyl, n-C16:0) [cytosol] -> ADP [cytosol] + H+ [cytosol] + Phosphate [cytosol] + Phosphatidylglycerophosphate (dihexadecanoyl, n-C16:0) [periplasm]
   Genes: WP_022687809.1 or WP_028057078.1

78. Phosphatidylglycerophosphate transport via ABC system (n-C16:1, periplasm)
   ATP [cytosol] + H2O [cytosol] + Phosphatidylglycerophosphate (dihexadec-9-enoyl, n-C16:1) [cytosol] -> ADP [cytosol] + H+ [cytosol] + Phosphate [cytosol] + Phosphatidylglycerophosphate (dihexadec-9-enoyl, n-C16:1) [periplasm]
   Genes: WP_022687809.1 or WP_028057078.1

79. Phosphatidylglycerophosphate transport via ABC system (n-C18:0, periplasm)
   ATP [cytosol] + H2O [cytosol] + Phosphatidylglycerophosphate (dioctadecanoyl, n-C18:0) [cytosol] -> ADP [cytosol] + H+ [cytosol] + Phosphate [cytosol] + Phosphatidylglycerophosphate (dioctadecanoyl, n-C18:0) [periplasm]
   Genes: WP_022687809.1 or WP_028057078.1

80. Phosphatidylglycerophosphate transport via ABC system (n-C18:1, periplasm)
   ATP [cytosol] + H2O [cytosol] + Phosphatidylglycerophosphate (dioctadec-11-enoyl, n-C18:1) [cytosol] -> ADP [cytosol] + H+ [cytosol] + Phosphate [cytosol] + Phosphatidylglycerophosphate (dioctadec-11-enoyl, n-C18:1) [periplasm]
   Genes: WP_022687809.1 or WP_028057078.1

81. Inorganic diphosphatase (one proton translocation) (periplasm), EC 3.6.1.1
   H2O [cytosol] + Diphosphate [cytosol] -> 2 Phosphate [cytosol] + H+ [periplasm]
   Genes: WP_022686715.1

82. L-Prolinylglycine (Pro-Gly) transport via ABC system (periplasm)
   ATP [cytosol] + H2O [cytosol] + L-Prolinylglycine [periplasm] -> ADP [cytosol] + H+ [cytosol] + Phosphate [cytosol] + L-Prolinylglycine [cytosol]

83. Salmochelin S4 transport via ABC system periplasm
   ATP [cytosol] + H2O [cytosol] + Salmochelin-S4 [cytosol] -> ADP [cytosol] + H+ [cytosol] + Phosphate [cytosol] + Salmochelin-S4 [periplasm]
   Genes: WP_051148420.1

84. Sulfoacetate transport via ABC system (periplasm)
   ATP [cytosol] + H2O [cytosol] + Sulfoacetate [periplasm] -> ADP [cytosol] + H+ [cytosol] + Phosphate [cytosol] + Sulfoacetate [cytosol]
   Genes: WP_022686043.1 and WP_028056613.1 and WP_051148287.1

85. Urea transport via facilitate diffusion (periplasm)
   Urea [periplasm] <-> Urea [cytosol]
   Genes: WP_022686423.1

86. D-xylose transport in via proton symport (periplasm)
   H+ [periplasm] + D-Xylose [periplasm] -> H+ [cytosol] + D-Xylose [cytosol]
   Genes: WP_028056792.1

87. L-arabinose transport via proton symport (periplasm)
   L-Arabinose [periplasm] + H+ [periplasm] <-> L-Arabinose [cytosol] + H+ [cytosol]

88. L-arabinose transport via proton antiport (periplasm)
   L-Arabinose [cytosol] + H+ [periplasm] -> H+ [cytosol] + L-Arabinose [periplasm]
   Genes: WP_022686243.1

89. Arsenate reversible transport via symport (periplasm)
   H+ [periplasm] + Arsenate [periplasm] <-> Arsenate [cytosol] + H+ [cytosol]
   Genes: WP_022687145.1

90. Arsenate transporter via sodium antiport (periplasm)
   Arsenate [cytosol] + Sodium [periplasm] -> Sodium [cytosol] + Arsenate [periplasm]

91. Citrate transport out via proton antiport (periplasm)
   Citrate [cytosol] + H+ [periplasm] -> H+ [cytosol] + Citrate [periplasm]

92. CITt kt
   Citrate [periplasm] + H+ [periplasm] -> Citrate [cytosol] + H+ [cytosol]
   Genes: WP_022685778.1

93. D-arabinose transport via proton symport (periplasm)
   H+ [periplasm] + D Arabinose [periplasm] -> H+ [cytosol] + D Arabinose [cytosol]
   Genes: WP_022686547.1

94. D-arabinose transport via proton antiport (periplasm)
   H+ [periplasm] + D Arabinose [cytosol] -> H+ [cytosol] + D Arabinose [periplasm]
   Genes: WP_022686243.1 or WP_028056783.1

95. Melibiose transport in via symport (periplasm)
   H+ [periplasm] + Melibiose [periplasm] -> H+ [cytosol] + Melibiose [cytosol]

96. Melibiose transport in via antiport (periplasm)
   Melibiose [cytosol] + H+ [periplasm] -> H+ [cytosol] + Melibiose [periplasm]
   Genes: WP_022686243.1

97. Succinate transport via proton symport (2 H) (periplasm)
   2 H+ [periplasm] + Succinate [periplasm] -> 2 H+ [cytosol] + Succinate [cytosol]
   Genes: WP_022684892.1

98. Succinate transport out via proton antiport (periplasm)
   Succinate [cytosol] + H+ [periplasm] -> H+ [cytosol] + Succinate [periplasm]

Genes: WP_028056493.1, WP_028056925.1, WP_051148381.1, WP_022687703.1, WP_022684892.1, WP_022687030.1, WP_022685111.1, WP_022686243.1, WP_022687437.1, WP_022687145.1, WP_022686498.1, WP_022686043.1, WP_028056613.1, WP_051148287.1, WP_022685284.1, WP_022685778.1, WP_022686547.1, WP_028056783.1, WP_043130734.1, WP_022686625.1, WP_022685639.1, WP_028056495.1, WP_022686891.1, WP_022686423.1, WP_022685180.1, WP_022685181.1, WP_081645260.1, WP_022687285.1, WP_022685643.1, WP_022687809.1, WP_028057078.1, WP_022686715.1, WP_051148420.1, WP_028056792.1